Transport, extracellular in an organism or community that the file does not name
Subsystem of YT_bin_21_pep (JianfengLiu1/Biohydrogen_GEMs_iMeta), a genome-scale metabolic model of an organism or community that the file does not name. It holds 19 reactions and 8 genes.
The model file names no subsystems; reactions are grouped by the subsystem or pathway that their identifiers have in BiGG, VMH, KEGG or MetaCyc, so a group may be only a fragment of its pathway.

reaction | equation | compartment | EC | gene rule | PMID
ACALDt: Acetaldehyde reversible transport | Acetaldehyde [extracellular space] <-> Acetaldehyde [cytosol] | several | - | none (spontaneous) | -
ACNAMt2: N-acetylneuraminate proton symport | N-Acetylneuraminate [extracellular space] + H+ [extracellular space] -> N-Acetylneuraminate [cytosol] + H+ [cytosol] | several | - | YT_bin_21_GM000653 | -
BZt: Benzoate transport (diffusion) | Benzoate [extracellular space] <-> Benzoate [cytosol] | several | - | none (spontaneous) | -
CO2t: CO2 transporter via diffusion | CO2 [extracellular space] <-> CO2 [cytosol] | several | - | none (spontaneous) | -
FE2t: Iron  II  transport | Fe2+ [extracellular space] -> Fe2+ [cytosol] | several | - | YT_bin_21_GM000048 or YT_bin_21_GM000581 or YT_bin_21_GM001169 | -
GUAt: Guanine transport | Guanine [extracellular space] <-> Guanine [cytosol] | several | - | YT_bin_21_GM000930 | -
H2Ot: H2O transport via diffusion | H2O [extracellular space] <-> H2O [cytosol] | several | - | none (spontaneous) | -
Kt2r: Potassium reversible transport  via proton symport | H+ [extracellular space] + Potassium [extracellular space] -> H+ [cytosol] + Potassium [cytosol] | several | - | YT_bin_21_GM001069 or YT_bin_21_GM001070 | -
MALTt2: Maltose transport in via proton symport | H+ [extracellular space] + Maltose [extracellular space] -> H+ [cytosol] + Maltose [cytosol] | several | - | YT_bin_21_GM000653 | -
PIt2r: Phosphate reversible transport via symport | H+ [extracellular space] + Phosphate [extracellular space] -> H+ [cytosol] + Phosphate [cytosol] | several | - | YT_bin_21_GM000245 | -
PTRCORNt7: Putrescine/ornithine antiporter | Ornithine [cytosol] + Putrescine [extracellular space] <-> Ornithine [extracellular space] + Putrescine [cytosol] | several | - | - | -
THYMt: Thymine reversible transport via facilated diffusion | Thymine [extracellular space] <-> Thymine [cytosol] | several | - | YT_bin_21_GM000930 | -
URAt: Uracil transport via facilated diffusion | Uracil [extracellular space] <-> Uracil [cytosol] | several | - | YT_bin_21_GM000930 | -
Boundary reactions, extracellular space, both ways: Ethanolamine; Glycolaldehyde; Nicotinate; Nicotinamide; Pyridoxine.
Boundary reactions, extracellular space, leaves the system: NMN.

Genes: YT_bin_21_GM000653, YT_bin_21_GM000048, YT_bin_21_GM000581, YT_bin_21_GM001169, YT_bin_21_GM000930, YT_bin_21_GM001069, YT_bin_21_GM001070, YT_bin_21_GM000245